One subsystem of Path2Models BMID000000142179, a genome-scale metabolic model of Propionibacterium acidipropionici (strain ATCC 4875 / DSM 20272 / JCM 6432 / NBRC 12425 / NCIMB 8070): 1 reaction and 2 genes.
The model assigns no subsystems; reactions are grouped by the KEGG pathway of their KEGG reaction, so a group may be only a fragment of its pathway. Arrows are two-way because the pipeline did not curate directions.

1. GDPmannose:dolichyl-phosphate O-beta-D-mannosyltransferase, EC 2.4.1.83
   H(+) + GDP-alpha-D-mannose + Dolichyl phosphate ⇌ Dolichyl phosphate D-mannose + GDP(2-)  (intracellular)
   Genes: PACID_04610 or PACID_16950

Subsystem: N-Glycan biosynthesis